CDP-diacylglycerol biosynthesis I in Stanieria cyanosphaera
Subsystem of Stanieria-Cyanosphaera (paromita98/RECONSTRUCTION-OF-GENOME-SCALE-METABOLIC-MODEL), a genome-scale metabolic model of Stanieria cyanosphaera. It holds 34 reactions and 3 genes.

reaction | equation | compartment | EC | gene rule | PMID
rxn00611_c0: sn-Glycerol-3-phosphate:NAD+ 2-oxidoreductase | H+ + NADH + Glycerone-phosphate => NAD + Glycerol-3-phosphate | cytosol | 1.1.1.8 | NC_019748_1_3718543_3719454 | -
rxn00612_c0: sn-Glycerol-3-phosphate:NADP+ 2-oxidoreductase | H+ + NADPH + Glycerone-phosphate => NADP + Glycerol-3-phosphate | cytosol | 1.1.1.94 | NC_019748_1_3718543_3719454 | -
rxn06141_c0: Acyl-CoA:2-acyl-sn-glycerol-3-phosphate O-acyltransferase | Acyl-CoA + 2-Acyl-sn-glycerol 3-phosphate => H+ + CoA + 1,2-diacyl-sn-glycerol 3-phosphate | cytosol | 2.3.1.51 | NC_019748_1_3437989_3438633 | -
rxn06043_c0: CTP:phosphatidate cytidyltransferase | CTP + 1,2-diacyl-sn-glycerol 3-phosphate <=> PPi + H+ + CDP-diacylglycerol | cytosol | 2.7.7.41 | NC_019748_1_1000945_1000130 | -
rxn08083_c0: 1-tetradecanoyl-sn-glycerol 3-phosphate O-acyltransferase (n-C12:0) | H+ + Dodecanoyl-ACP + 1-dodecanoyl-sn-glycerol 3-phosphate => ACP + 1,2-didodecanoyl-sn-glycerol 3-phosphate | cytosol | 2.3.1.51 | NC_019748_1_3437989_3438633 | -
rxn08084_c0: 1-tetradecanoyl-sn-glycerol 3-phosphate O-acyltransferase (n-C14:0) | H+ + Myristoyl-ACP + 1-tetradecanoyl-sn-glycerol 3-phosphate <=> ACP + 1,2-ditetradecanoyl-sn-glycerol 3-phosphate | cytosol | 2.3.1.51 | NC_019748_1_3437989_3438633 | -
rxn08307_c0: CDP-diacylglycerol synthetase (n-C14:0) | CTP + 1,2-ditetradecanoyl-sn-glycerol 3-phosphate => PPi + H+ + CDP-1,2-ditetradecanoylglycerol | cytosol | 2.7.7.41 | NC_019748_1_1000945_1000130 | -
rxn08306_c0: CDP-diacylglycerol synthetase (n-C12:0) | CTP + 1,2-didodecanoyl-sn-glycerol 3-phosphate => PPi + H+ + CDP-1,2-didodecanoylglycerol | cytosol | 2.7.7.41 | NC_019748_1_1000945_1000130 | -
rxn08085_c0: 1-tetradec-7-enoyl-sn-glycerol 3-phosphate O-acyltransferase (n-C14:1) | Tetradecenoyl-ACP + 1-tetradec-7-enoyl-sn-glycerol 3-phosphate => ACP + 1,2-ditetradec-7-enoyl-sn-glycerol 3-phosphate | cytosol | 2.3.1.51 | NC_019748_1_3437989_3438633 | -
rxn08308_c0: CDP-diacylglycerol synthetase (n-C14:1) | CTP + 1,2-ditetradec-7-enoyl-sn-glycerol 3-phosphate => PPi + H+ + CDP-1,2-ditetradec-7-enoylglycerol | cytosol | 2.7.7.41 | NC_019748_1_1000945_1000130 | -
rxn08086_c0: 1-hexadecanoyl-sn-glycerol 3-phosphate O-acyltransferase (n-C16:0) | Palmitoyl-ACP + 1-hexadecanoyl-sn-glycerol 3-phosphate => ACP + 1,2-dihexadecanoyl-sn-glycerol 3-phosphate | cytosol | 2.3.1.51 | NC_019748_1_3437989_3438633 | -
rxn08309_c0: CDP-diacylglycerol synthetase (n-C16:0) | CTP + 1,2-dihexadecanoyl-sn-glycerol 3-phosphate => PPi + H+ + CDP-1,2-dihexadecanoylglycerol | cytosol | 2.7.7.41 | NC_019748_1_1000945_1000130 | -
rxn08087_c0: 1-hexadec-7-enoyl-sn-glycerol 3-phosphate O-acyltransferase (n-C16:1) | Hexadecenoyl-ACP + 1-hexadec-9-enoyl-sn-glycerol 3-phosphate => ACP + 1,2-dihexadec-9-enoyl-sn-glycerol 3-phosphate | cytosol | 2.3.1.51 | NC_019748_1_3437989_3438633 | -
rxn08310_c0: CDP-diacylglycerol synthetase (n-C16:1) | CTP + 1,2-dihexadec-9-enoyl-sn-glycerol 3-phosphate => PPi + H+ + CDP-1,2-dihexadec-9-enoylglycerol | cytosol | 2.7.7.41 | NC_019748_1_1000945_1000130 | -
rxn08088_c0: 1-octadecanoyl-sn-glycerol 3-phosphate O-acyltransferase (n-C18:0) | H+ + Octadecanoyl-ACP + 1-octadecanoyl-sn-glycerol 3-phosphate => ACP + 1,2-dioctadecanoyl-sn-glycerol 3-phosphate | cytosol | 2.3.1.51 | NC_019748_1_3437989_3438633 | -
rxn08311_c0: CDP-diacylglycerol synthetase (n-C18:0) | CTP + 1,2-dioctadecanoyl-sn-glycerol 3-phosphate => PPi + H+ + CDP-1,2-dioctadecanoylglycerol | cytosol | 2.7.7.41 | NC_019748_1_1000945_1000130 | -
rxn08089_c0: 1-octadec-7-enoyl-sn-glycerol 3-phosphate O-acyltransferase (n-C18:1) | Octadecenoyl-ACP + 1-octadec-11-enoyl-sn-glycerol 3-phosphate => ACP + 1,2-dioctadec-11-enoyl-sn-glycerol 3-phosphate | cytosol | 2.3.1.51 | NC_019748_1_3437989_3438633 | -
rxn08312_c0: CDP-diacylglycerol synthetase (n-C18:1) | CTP + 1,2-dioctadec-11-enoyl-sn-glycerol 3-phosphate => PPi + H+ + CDP-1,2-dioctadec-11-enoylglycerol | cytosol | 2.7.7.41 | NC_019748_1_1000945_1000130 | -
rxn10211_c0: palmitoyl-1-acylglycerol-3-phosphate O-acyltransferase | Palmitoyl-CoA + 1-hexadecanoyl-sn-glycerol 3-phosphate => CoA + 1,2-dihexadecanoyl-sn-glycerol 3-phosphate | cytosol | 2.3.1.51 | NC_019748_1_3437989_3438633 | -
rxn10212_c0: myristoyl-1-acylglycerol-3-phosphate O-acyltransferase | H+ + Myristoyl-CoA + 1-tetradecanoyl-sn-glycerol 3-phosphate => CoA + 1,2-ditetradecanoyl-sn-glycerol 3-phosphate | cytosol | 2.3.1.51 | NC_019748_1_3437989_3438633 | -
rxn10213_c0: stearoyl-1-acylglycerol-3-phosphate O-acyltransferase | H+ + strcoa + 1-octadecanoyl-sn-glycerol 3-phosphate => CoA + 1,2-dioctadecanoyl-sn-glycerol 3-phosphate | cytosol | 2.3.1.51 | NC_019748_1_3437989_3438633 | -
rxn10214_c0: isoheptadecanoyl-1-acylglycerol-3-phosphate O-acyltransferase | fa11coa + 1-isoheptadecanoyl-sn-glycerol 3-phosphate => H+ + CoA + 1,2-diisoheptadecanoyl-sn-glycerol 3-phosphate | cytosol | 2.3.1.51 | NC_019748_1_3437989_3438633 | -
rxn10220_c0: isoheptadecanoyl-phosphatidate cytidylyltransferase | CTP + 1,2-diisoheptadecanoyl-sn-glycerol 3-phosphate <=> PPi + H+ + CDP-1,2-diisoheptadecanoylglycerol | cytosol | 2.7.7.41 | NC_019748_1_1000945_1000130 | -
rxn10215_c0: anteisoheptadecanoyl-1-acylglycerol-3-phosphate O-acyltransferase | fa12coa + 1-anteisoheptadecanoyl-sn-glycerol 3-phosphate => H+ + CoA + 1,2-dianteisoheptadecanoyl-sn-glycerol 3-phosphate | cytosol | 2.3.1.51 | NC_019748_1_3437989_3438633 | -
rxn10221_c0: anteisoheptadecanoyl-phosphatidate cytidylyltransferase | CTP + 1,2-dianteisoheptadecanoyl-sn-glycerol 3-phosphate <=> PPi + H+ + CDP-1,2-dianteisoheptadecanoylglycerol | cytosol | 2.7.7.41 | NC_019748_1_1000945_1000130 | -
rxn10216_c0: isotetradecanoyl-1-acylglycerol-3-phosphate O-acyltransferase | fa1coa + 1-isotetradecanoyl-sn-glycerol 3-phosphate => H+ + CoA + 1,2-diisotetradecanoyl-sn-glycerol 3-phosphate | cytosol | 2.3.1.51 | NC_019748_1_3437989_3438633 | -
rxn10222_c0: isotetradecanoyl-phosphatidate cytidylyltransferase | CTP + 1,2-diisotetradecanoyl-sn-glycerol 3-phosphate <=> PPi + H+ + CDP-1,2-diisotetradecanoylglycerol | cytosol | 2.7.7.41 | NC_019748_1_1000945_1000130 | -
rxn10217_c0: isopentadecanoyl-1-acylglycerol-3-phosphate O-acyltransferase | fa3coa + 1-isopentadecanoyl-sn-glycerol 3-phosphate => H+ + CoA + 1,2-diisopentadecanoyl-sn-glycerol 3-phosphate | cytosol | 2.3.1.51 | NC_019748_1_3437989_3438633 | -
rxn10223_c0: isopentadecanoyl-phosphatidate cytidylyltransferase | CTP + 1,2-diisopentadecanoyl-sn-glycerol 3-phosphate <=> PPi + H+ + CDP-1,2-diisopentadecanoylglycerol | cytosol | 2.7.7.41 | NC_019748_1_1000945_1000130 | -
rxn10218_c0: anteisopentadecanoyl-1-acylglycerol-3-phosphate O-acyltransferase | fa4coa + 1-anteisopentadecanoyl-sn-glycerol 3-phosphate => H+ + CoA + 1,2-dianteisopentadecanoyl-sn-glycerol 3-phosphate | cytosol | 2.3.1.51 | NC_019748_1_3437989_3438633 | -
rxn10224_c0: anteisopentadecanoyl-phosphatidate cytidylyltransferase | CTP + 1,2-dianteisopentadecanoyl-sn-glycerol 3-phosphate <=> PPi + H+ + CDP-1,2-dianteisopentadecanoylglycerol | cytosol | 2.7.7.41 | NC_019748_1_1000945_1000130 | -
rxn10219_c0: isohexadecanoyl-1-acylglycerol-3-phosphate O-acyltransferase | fa6coa + 1-isohexadecanoyl-sn-glycerol 3-phosphate => H+ + CoA + 1,2-diisohexadecanoyl-sn-glycerol 3-phosphate | cytosol | 2.3.1.51 | NC_019748_1_3437989_3438633 | -
rxn10225_c0: isohexadecanoyl-phosphatidate cytidylyltransferase | CTP + 1,2-diisohexadecanoyl-sn-glycerol 3-phosphate <=> PPi + H+ + CDP-1,2-diisohexadecanoylglycerol | cytosol | 2.7.7.41 | NC_019748_1_1000945_1000130 | -
rxn10457_c0: CDP-2-O-(3'-hydroxy)geranyl-3-O-geranyl-sn-glycerol synthase | CTP + 2-O-(3’-hydroxy)geranyl-3-O-geranyl-sn-glycerol => PPi + CDP-2-O-(3’-hydroxy)geranyl-3-O-geranyl-sn-glycerol | cytosol | 2.7.7.41 | NC_019748_1_1000945_1000130 | -